Pathway: Biosynthesis of cofactors - Shewanella baltica OS117 (part 1 of 2)
KEGG pathway sbs01240
Organism: Shewanella baltica OS117 (Prokaryotes > Bacteria > other Gammaproteobacteria > Shewanella)
The steps and any description are KEGG's general ones. This genome's genes are matched to them by orthology.
Only part of this genome's gene assignments is listed here.
Class: Pathway map

[Heme biosynthesis, plants and bacteria, glutamate => heme (module M00121, complete in this genome)]
(1) L-Glutamate => L-Glutamyl-tRNA(Glu). tRNA(Glu) + L-Glutamate + ATP <=> L-Glutamyl-tRNA(Glu) + Diphosphate + AMP (R05578, EC 6.1.1.17). Catalysed by glutamyl-tRNA synthetase: Sbal117_2942.
(2) L-Glutamyl-tRNA(Glu) => (S)-4-Amino-5-oxopentanoate. L-Glutamyl-tRNA(Glu) + NADPH + H+ <=> (S)-4-Amino-5-oxopentanoate + tRNA(Glu) + NADP+ (R04109, EC 1.2.1.70). Catalysed by glutamyl-tRNA reductase: Sbal117_0835.
(3) (S)-4-Amino-5-oxopentanoate => 5-Aminolevulinate. 5-Aminolevulinate <=> (S)-4-Amino-5-oxopentanoate (R02272, EC 5.4.3.8). Catalysed by glutamate-1-semialdehyde 2,1-aminomutase: Sbal117_1260.
(4) 5-Aminolevulinate => Porphobilinogen. 2 5-Aminolevulinate <=> Porphobilinogen + 2 H2O (R00036, EC 4.2.1.24). Catalysed by porphobilinogen synthase: Sbal117_1976, Sbal117_4063.
(5) Porphobilinogen => Hydroxymethylbilane. 4 Porphobilinogen + H2O <=> Hydroxymethylbilane + 4 Ammonia (R00084, EC 2.5.1.61). Catalysed by hydroxymethylbilane synthase: Sbal117_4158.
(6) Hydroxymethylbilane => Uroporphyrinogen III. Hydroxymethylbilane <=> Uroporphyrinogen III + H2O (R03165, EC 4.2.1.75). Catalysed by uroporphyrinogen-III synthase: Sbal117_4159.
(7) Uroporphyrinogen III => Coproporphyrinogen III. Uroporphyrinogen III <=> Coproporphyrinogen III + 4 CO2 (R03197, EC 4.1.1.37). Catalysed by uroporphyrinogen decarboxylase: Sbal117_0516.
(8) Coproporphyrinogen III => Protoporphyrinogen IX. Coproporphyrinogen III + Oxygen <=> Protoporphyrinogen IX + 2 CO2 + 2 H2O (R03220, EC 1.3.3.3). Catalysed by coproporphyrinogen III oxidase: Sbal117_0038. Alternatively: Coproporphyrinogen III + 2 S-Adenosyl-L-methionine <=> Protoporphyrinogen IX + 2 CO2 + 2 L-Methionine + 2 5'-Deoxyadenosine (R06895, EC 1.3.98.3). Catalysed by oxygen-independent coproporphyrinogen III oxidase: Sbal117_0047.
(9) Protoporphyrinogen IX => Protoporphyrin. Protoporphyrinogen IX + 3 Quinone <=> Protoporphyrin + 3 Hydroquinone (R09489, EC 1.3.5.3). Catalysed by menaquinone-dependent protoporphyrinogen oxidase: Sbal117_0025, Sbal117_0027, Sbal117_3540.
(10) Protoporphyrin => Heme. Protoporphyrin + Fe2+ <=> Heme + 2 H+ (R00310, EC 4.98.1.1). Catalysed by protoporphyrin/coproporphyrin ferrochelatase: Sbal117_2682, Sbal117_3161.

[Riboflavin biosynthesis, plants and bacteria, GTP => riboflavin/FMN/FAD (module M00125, complete in this genome)]
(1) GTP => 2,5-Diamino-6-(5-phospho-D-ribosylamino)pyrimidin-4(3H)-one. GTP + 4 H2O <=> Formate + 2,5-Diamino-6-(5-phospho-D-ribosylamino)pyrimidin-4(3H)-one + 2 Orthophosphate (R00425, EC 3.5.4.25). Catalysed by GTP cyclohydrolase II: Sbal117_1781; 3,4-dihydroxy 2-butanone 4-phosphate synthase / GTP cyclohydrolase II: Sbal117_3296.
(2) 2,5-Diamino-6-(5-phospho-D-ribosylamino)pyrimidin-4(3H)-one => 5-Amino-6-(5'-phosphoribosylamino)uracil. 2,5-Diamino-6-(5-phospho-D-ribosylamino)pyrimidin-4(3H)-one + H2O <=> 5-Amino-6-(5'-phosphoribosylamino)uracil + Ammonia (R03459, EC 3.5.4.26). Catalysed by diaminohydroxyphosphoribosylaminopyrimidine deaminase / 5-amino-6-(5-phosphoribosylamino)uracil reductase: Sbal117_3298.
(3) 5-Amino-6-(5'-phosphoribosylamino)uracil => 5-Amino-6-(5'-phospho-D-ribitylamino)uracil. 5-Amino-6-(5'-phospho-D-ribitylamino)uracil + NADP+ <=> 5-Amino-6-(5'-phosphoribosylamino)uracil + NADPH + H+ (R03458, EC 1.1.1.193). Catalysed by diaminohydroxyphosphoribosylaminopyrimidine deaminase / 5-amino-6-(5-phosphoribosylamino)uracil reductase: Sbal117_3298.
(4) 5-Amino-6-(5'-phospho-D-ribitylamino)uracil => 5-Amino-6-(1-D-ribitylamino)uracil. 5-Amino-6-(5'-phospho-D-ribitylamino)uracil + H2O <=> 5-Amino-6-(1-D-ribitylamino)uracil + Orthophosphate (R07280, EC 3.1.3.104). Catalysed by FMN hydrolase / 5-amino-6-(5-phospho-D-ribitylamino)uracil phosphatase: Sbal117_4150.
(5) New starting compound: D-Ribulose 5-phosphate => L-3,4-Dihydroxybutan-2-one 4-phosphate. D-Ribulose 5-phosphate <=> L-3,4-Dihydroxybutan-2-one 4-phosphate + Formate (R07281, EC 4.1.99.12). Catalysed by 3,4-dihydroxy 2-butanone 4-phosphate synthase: Sbal117_4388; 3,4-dihydroxy 2-butanone 4-phosphate synthase / GTP cyclohydrolase II: Sbal117_3296.
(6) 5-Amino-6-(1-D-ribitylamino)uracil + L-3,4-Dihydroxybutan-2-one 4-phosphate => 6,7-Dimethyl-8-(D-ribityl)lumazine. 5-Amino-6-(1-D-ribitylamino)uracil + L-3,4-Dihydroxybutan-2-one 4-phosphate <=> 6,7-Dimethyl-8-(D-ribityl)lumazine + 2 H2O + Orthophosphate (R04457, EC 2.5.1.78). Catalysed by 6,7-dimethyl-8-ribityllumazine synthase: Sbal117_3295.
(7) 6,7-Dimethyl-8-(D-ribityl)lumazine => Riboflavin. 2 6,7-Dimethyl-8-(D-ribityl)lumazine <=> Riboflavin + 5-Amino-6-(1-D-ribitylamino)uracil (R00066, EC 2.5.1.9). Catalysed by riboflavin synthase: Sbal117_2259, Sbal117_3297.
(8) Riboflavin => FMN. ATP + Riboflavin <=> ADP + FMN (R00549, EC 2.7.1.26). Catalysed by riboflavin kinase / FMN adenylyltransferase: Sbal117_1157.
(9) FMN => FAD. ATP + FMN <=> Diphosphate + FAD (R00161, EC 2.7.7.2). Catalysed by riboflavin kinase / FMN adenylyltransferase: Sbal117_1157.

[Menaquinone biosynthesis, chorismate (+ polyprenyl-PP) => menaquinol (module M00116, complete in this genome)]
(1) Chorismate <=> Isochorismate (R01717, EC 5.4.4.2). Catalysed by menaquinone-specific isochorismate synthase: Sbal117_0088.
(2) Isochorismate => 2-Succinyl-5-enolpyruvyl-6-hydroxy-3-cyclohexene-1-carboxylate. Isochorismate + 2-Oxoglutarate <=> 2-Succinyl-5-enolpyruvyl-6-hydroxy-3-cyclohexene-1-carboxylate + CO2 (R08165, EC 2.2.1.9). Catalysed by 2-succinyl-5-enolpyruvyl-6-hydroxy-3-cyclohexene-1-carboxylate synthase: Sbal117_0277.
(3) 2-Succinyl-5-enolpyruvyl-6-hydroxy-3-cyclohexene-1-carboxylate => (1R,6R)-6-Hydroxy-2-succinylcyclohexa-2,4-diene-1-carboxylate. 2-Succinyl-5-enolpyruvyl-6-hydroxy-3-cyclohexene-1-carboxylate <=> (1R,6R)-6-Hydroxy-2-succinylcyclohexa-2,4-diene-1-carboxylate + Pyruvate (R08166, EC 4.2.99.20). Catalysed by 2-succinyl-6-hydroxy-2,4-cyclohexadiene-1-carboxylate synthase: Sbal117_0276.
(4) (1R,6R)-6-Hydroxy-2-succinylcyclohexa-2,4-diene-1-carboxylate => 2-Succinylbenzoate. 2-Succinylbenzoate + H2O <=> (1R,6R)-6-Hydroxy-2-succinylcyclohexa-2,4-diene-1-carboxylate (R04031, EC 4.2.1.113). Catalysed by o-succinylbenzoate synthase: Sbal117_0275.
(5) 2-Succinylbenzoate => 2-Succinylbenzoyl-CoA. ATP + 2-Succinylbenzoate + CoA <=> AMP + Diphosphate + 2-Succinylbenzoyl-CoA (R04030, EC 6.2.1.26). Catalysed by o-succinylbenzoate---CoA ligase: Sbal117_0274.
(6) 2-Succinylbenzoyl-CoA => 1,4-Dihydroxy-2-naphthoyl-CoA. 2-Succinylbenzoyl-CoA <=> 1,4-Dihydroxy-2-naphthoyl-CoA + H2O (R07263, EC 4.1.3.36). Catalysed by naphthoate synthase: Sbal117_4504.
(7) 1,4-Dihydroxy-2-naphthoyl-CoA => 1,4-Dihydroxy-2-naphthoate. 1,4-Dihydroxy-2-naphthoyl-CoA + H2O <=> 1,4-Dihydroxy-2-naphthoate + CoA (R07262, EC 3.1.2.28). Catalysed by 1,4-dihydroxy-2-naphthoyl-CoA hydrolase: Sbal117_0988.
(8) 1,4-Dihydroxy-2-naphthoate + all-trans-Polyprenyl diphosphate => Demethylmenaquinol. all-trans-Polyprenyl diphosphate + 1,4-Dihydroxy-2-naphthoate <=> Demethylmenaquinol + Diphosphate + CO2 (R10757, EC 2.5.1.74). Catalysed by 1,4-dihydroxy-2-naphthoate polyprenyltransferase: Sbal117_2960.
(9) Demethylmenaquinol => Menaquinol. Demethylmenaquinol + S-Adenosyl-L-methionine <=> Menaquinol + S-Adenosyl-L-homocysteine (R09736, EC 2.1.1.163). Catalysed by demethylmenaquinone methyltransferase / 2-methoxy-6-polyprenyl-1,4-benzoquinol methylase: Sbal117_4054.

[Ubiquinone biosynthesis, prokaryotes, chorismate (+ polyprenyl-PP) => ubiquinol (module M00117, complete in this genome)]
(1) Chorismate <=> 4-Hydroxybenzoate. 4-Hydroxybenzoate + Pyruvate <=> Chorismate (R01302, EC 4.1.3.40). Catalysed by chorismate lyase: Sbal117_4397.
(2) 4-Hydroxybenzoate + all-trans-Polyprenyl diphosphate => 4-Hydroxy-3-polyprenylbenzoate. all-trans-Polyprenyl diphosphate + 4-Hydroxybenzoate <=> 4-Hydroxy-3-polyprenylbenzoate + Diphosphate (R05000, EC 2.5.1.39). Catalysed by 4-hydroxybenzoate polyprenyltransferase: Sbal117_0546.
(3) 4-Hydroxy-3-polyprenylbenzoate => 2-Polyprenylphenol. 2-Polyprenylphenol + CO2 <=> 4-Hydroxy-3-polyprenylbenzoate (R04985, EC 4.1.1.98). Catalysed by 4-hydroxy-3-polyprenylbenzoate decarboxylase: Sbal117_0568; flavin prenyltransferase: Sbal117_0861.
(4) 2-Polyprenylphenol => 2-Polyprenyl-6-hydroxyphenol. 2-Polyprenylphenol + NADPH + H+ + Oxygen <=> 2-Polyprenyl-6-hydroxyphenol + NADP+ + H2O (R08768, EC 1.14.13.240). Catalysed by 2-polyprenylphenol 6-hydroxylase: Sbal117_0754.
(5) 2-Polyprenyl-6-hydroxyphenol => 2-Polyprenyl-6-methoxyphenol. 2-Polyprenyl-6-hydroxyphenol + S-Adenosyl-L-methionine <=> 2-Polyprenyl-6-methoxyphenol + S-Adenosyl-L-homocysteine (R08769, EC 2.1.1.222). Catalysed by 2-polyprenyl-6-hydroxyphenyl methylase / 3-demethylubiquinone-9 3-methyltransferase: Sbal117_2151.
(6) 2-Polyprenyl-6-methoxyphenol => 2-Methoxy-6-all-trans-polyprenyl-1,4-benzoquinol. Reaction R12658.
(7) 2-Methoxy-6-all-trans-polyprenyl-1,4-benzoquinol => 5-Methoxy-2-methyl-3-(all-trans-polyprenyl)benzene-1,4-diol. S-Adenosyl-L-methionine + 2-Methoxy-6-all-trans-polyprenyl-1,4-benzoquinol <=> S-Adenosyl-L-homocysteine + 5-Methoxy-2-methyl-3-(all-trans-polyprenyl)benzene-1,4-diol (R09737, EC 2.1.1.201). Catalysed by demethylmenaquinone methyltransferase / 2-methoxy-6-polyprenyl-1,4-benzoquinol methylase: Sbal117_4054.
(8) 5-Methoxy-2-methyl-3-(all-trans-polyprenyl)benzene-1,4-diol => 3-Demethylubiquinol. 5-Methoxy-2-methyl-3-(all-trans-polyprenyl)benzene-1,4-diol + Reduced acceptor + Oxygen <=> 3-Demethylubiquinol + Acceptor + H2O (R12067, EC 1.14.99.60). Catalysed by 3-demethoxyubiquinol 3-hydroxylase: Sbal117_3396.
(9) 3-Demethylubiquinol => Ubiquinol. S-Adenosyl-L-methionine + 3-Demethylubiquinol <=> S-Adenosyl-L-homocysteine + Ubiquinol (R12657, EC 2.1.1.64). Catalysed by 2-polyprenyl-6-hydroxyphenyl methylase / 3-demethylubiquinone-9 3-methyltransferase: Sbal117_2151.

[Tetrahydrofolate biosynthesis, GTP => THF (module M00126, complete in this genome)]
(1) GTP => Formamidopyrimidine nucleoside triphosphate. GTP + H2O <=> Formamidopyrimidine nucleoside triphosphate (R00428, EC 3.5.4.16). Catalysed by GTP cyclohydrolase IA: Sbal117_0475.
(2) Formamidopyrimidine nucleoside triphosphate => 2,5-Diaminopyrimidine nucleoside triphosphate. Formamidopyrimidine nucleoside triphosphate + H2O <=> 2,5-Diaminopyrimidine nucleoside triphosphate + Formate (R05046, EC 3.5.4.16). Catalysed by GTP cyclohydrolase IA: Sbal117_0475.
(3) 2,5-Diaminopyrimidine nucleoside triphosphate <=> 2,5-Diamino-6-(5'-triphosphoryl-3',4'-trihydroxy-2'-oxopentyl)-amino-4-oxopyrimidine (R05048, EC 3.5.4.16). Catalysed by GTP cyclohydrolase IA: Sbal117_0475.
(4) 2,5-Diamino-6-(5'-triphosphoryl-3',4'-trihydroxy-2'-oxopentyl)-amino-4-oxopyrimidine => 7,8-Dihydroneopterin 3'-triphosphate. 7,8-Dihydroneopterin 3'-triphosphate + H2O <=> 2,5-Diamino-6-(5'-triphosphoryl-3',4'-trihydroxy-2'-oxopentyl)-amino-4-oxopyrimidine (R04639, EC 3.5.4.16). Catalysed by GTP cyclohydrolase IA: Sbal117_0475.
(5) 7,8-Dihydroneopterin 3'-triphosphate => Dihydroneopterin phosphate. Reaction R04638.
(6) Dihydroneopterin phosphate => 7,8-Dihydroneopterin. Reaction R04621.
  Alternative to steps 5-6: 7,8-Dihydroneopterin 3'-triphosphate => 7,8-Dihydroneopterin. 7,8-Dihydroneopterin 3'-triphosphate + 3 H2O <=> 7,8-Dihydroneopterin + 3 Orthophosphate (R04620, EC 3.1.3.1). Catalysed by alkaline phosphatase: Sbal117_3670, Sbal117_3843, Sbal117_3844; alkaline phosphatase D: Sbal117_0792.
(7) 7,8-Dihydroneopterin => 6-(Hydroxymethyl)-7,8-dihydropterin. 7,8-Dihydroneopterin <=> Glycolaldehyde + 6-(Hydroxymethyl)-7,8-dihydropterin (R03504, EC 4.1.2.25). Catalysed by 7,8-dihydroneopterin aldolase/epimerase/oxygenase: Sbal117_1250.
(8) 6-(Hydroxymethyl)-7,8-dihydropterin => 6-Hydroxymethyl-7,8-dihydropterin diphosphate. ATP + 6-(Hydroxymethyl)-7,8-dihydropterin <=> AMP + 6-Hydroxymethyl-7,8-dihydropterin diphosphate (R03503, EC 2.7.6.3). Catalysed by 2-amino-4-hydroxy-6-hydroxymethyldihydropteridine diphosphokinase: Sbal117_1251, Sbal117_3636.
(9) From the product of step 7: 6-(Hydroxymethyl)-7,8-dihydropterin => Dihydropteroate. 6-(Hydroxymethyl)-7,8-dihydropterin + 4-Aminobenzoate <=> Dihydropteroate + H2O (R03066, EC 2.5.1.15). Catalysed by dihydropteroate synthase: Sbal117_3381.
(10) From the product of step 8: 6-Hydroxymethyl-7,8-dihydropterin diphosphate => Dihydropteroate. 6-Hydroxymethyl-7,8-dihydropterin diphosphate + 4-Aminobenzoate <=> Diphosphate + Dihydropteroate (R03067, EC 2.5.1.15). Catalysed by dihydropteroate synthase: Sbal117_3381.
(11) Dihydropteroate => Dihydrofolate. ATP + Dihydropteroate + L-Glutamate <=> ADP + Orthophosphate + Dihydrofolate (R02237, EC 6.3.2.12, 6.3.2.17). Catalysed by dihydrofolate synthase / folylpolyglutamate synthase: Sbal117_2877.
(12) Dihydrofolate <=> Tetrahydrofolate. Tetrahydrofolate + NAD+ <=> Dihydrofolate + NADH + H+ (R00936, EC 1.5.1.3). Catalysed by dihydrofolate reductase: Sbal117_1071. Alternatively: Tetrahydrofolate + NADP+ <=> Dihydrofolate + NADPH + H+ (R00939, EC 1.5.1.3). Catalysed by dihydrofolate reductase: Sbal117_1071.

[Pyridoxal phosphate biosynthesis, erythrose-4P => pyridoxal-P (module M00124, complete in this genome)]
(1) D-Erythrose 4-phosphate <=> 4-Phospho-D-erythronate. D-Erythrose 4-phosphate + NAD+ + H2O <=> 4-Phospho-D-erythronate + NADH + H+ (R01825, EC 1.2.1.72). Catalysed by D-erythrose 4-phosphate dehydrogenase: Sbal117_0923.
(2) 4-Phospho-D-erythronate <=> 2-Oxo-3-hydroxy-4-phosphobutanoate. 4-Phospho-D-erythronate + NAD+ <=> 2-Oxo-3-hydroxy-4-phosphobutanoate + NADH + H+ (R04210, EC 1.1.1.290). Catalysed by erythronate-4-phosphate dehydrogenase: Sbal117_2881.
(3) 2-Oxo-3-hydroxy-4-phosphobutanoate <=> O-Phospho-4-hydroxy-L-threonine. O-Phospho-4-hydroxy-L-threonine + 2-Oxoglutarate <=> 2-Oxo-3-hydroxy-4-phosphobutanoate + L-Glutamate (R05085, EC 2.6.1.52). Catalysed by phosphoserine aminotransferase: Sbal117_2153.
(4) O-Phospho-4-hydroxy-L-threonine => 2-Amino-3-oxo-4-phosphonooxybutyrate. O-Phospho-4-hydroxy-L-threonine + NAD+ <=> 2-Amino-3-oxo-4-phosphonooxybutyrate + NADH + H+ (R05681, EC 1.1.1.262). Catalysed by 4-hydroxythreonine-4-phosphate dehydrogenase: Sbal117_1077.
(5) 2-Amino-3-oxo-4-phosphonooxybutyrate => 3-Amino-2-oxopropyl phosphate. 2-Amino-3-oxo-4-phosphonooxybutyrate <=> 3-Amino-2-oxopropyl phosphate + CO2 (R07406, EC 1.1.1.262). Catalysed by 4-hydroxythreonine-4-phosphate dehydrogenase: Sbal117_1077.
(6) 3-Amino-2-oxopropyl phosphate => Pyridoxine phosphate. 3-Amino-2-oxopropyl phosphate + 1-Deoxy-D-xylulose 5-phosphate <=> Pyridoxine phosphate + Orthophosphate + 2 H2O (R05838, EC 2.6.99.2). Catalysed by pyridoxine 5-phosphate synthase: Sbal117_1305.
(7) Pyridoxine phosphate => Pyridoxal phosphate. Pyridoxine phosphate + Oxygen <=> Hydrogen peroxide + Pyridoxal phosphate (R00278, EC 1.4.3.5). Catalysed by pyridoxamine 5'-phosphate oxidase: Sbal117_1887.

[Pyrimidine ribonucleotide biosynthesis, UMP => UDP/UTP,CDP/CTP (module M00052, complete in this genome)]
(1) UMP <=> UDP. ATP + UMP <=> ADP + UDP (R00158, EC 2.7.4.22). Catalysed by uridylate kinase: Sbal117_1561.
(2) UDP <=> UTP. ATP + UDP <=> ADP + UTP (R00156, EC 2.7.4.6). Catalysed by nucleoside-diphosphate kinase: Sbal117_2522.
(3) UTP => CTP. ATP + UTP + Ammonia <=> ADP + Orthophosphate + CTP (R00571, EC 6.3.4.2). Catalysed by CTP synthase: Sbal117_3269. Alternatively: ATP + UTP + L-Glutamine + H2O <=> ADP + Orthophosphate + CTP + L-Glutamate (R00573, EC 6.3.4.2). Catalysed by CTP synthase: Sbal117_3269.
(4) CTP <=> CDP. ATP + CDP <=> ADP + CTP (R00570, EC 2.7.4.6). Catalysed by nucleoside-diphosphate kinase: Sbal117_2522.

[NAD biosynthesis, aspartate => quinolinate => NAD (module M00115, complete in this genome)]
(1) L-Aspartate => Iminoaspartate. L-Aspartate + Oxygen <=> Iminoaspartate + Hydrogen peroxide (R00481, EC 1.4.3.16). Catalysed by L-aspartate oxidase: Sbal117_1295.
(2) Iminoaspartate => Quinolinate. Quinolinate + 2 H2O + Orthophosphate <=> Iminoaspartate + Glycerone phosphate (R04292, EC 2.5.1.72). Catalysed by quinolinate synthase: Sbal117_2342.
(3) Quinolinate => Nicotinate D-ribonucleotide. Nicotinate D-ribonucleotide + Diphosphate + CO2 <=> Quinolinate + 5-Phospho-alpha-D-ribose 1-diphosphate (R03348, EC 2.4.2.19). Catalysed by nicotinate-nucleotide pyrophosphorylase (carboxylating): Sbal117_4076.
(4) Nicotinate D-ribonucleotide => Deamino-NAD+. ATP + Nicotinate D-ribonucleotide <=> Diphosphate + Deamino-NAD+ (R03005, EC 2.7.7.18). Catalysed by nicotinate-nucleotide adenylyltransferase: Sbal117_3409.
(5) Deamino-NAD+ => NAD+. ATP + Deamino-NAD+ + Ammonia <=> AMP + Diphosphate + NAD+ (R00189, EC 6.3.1.5). Catalysed by NAD+ synthase: Sbal117_2680.

[Coenzyme A biosynthesis, pantothenate => CoA (module M00120, complete in this genome)]
(1) Pantothenate => D-4'-Phosphopantothenate. ATP + Pantothenate <=> ADP + D-4'-Phosphopantothenate (R03018, EC 2.7.1.33). Catalysed by type I pantothenate kinase: Sbal117_4341.
(2) D-4'-Phosphopantothenate => (R)-4'-Phosphopantothenoyl-L-cysteine. CTP + D-4'-Phosphopantothenate + L-Cysteine <=> CMP + Diphosphate + (R)-4'-Phosphopantothenoyl-L-cysteine (R04231, EC 6.3.2.5). Catalysed by phosphopantothenoylcysteine decarboxylase / phosphopantothenate---cysteine ligase: Sbal117_0479.
(3) (R)-4'-Phosphopantothenoyl-L-cysteine => Pantetheine 4'-phosphate. (R)-4'-Phosphopantothenoyl-L-cysteine <=> Pantetheine 4'-phosphate + CO2 (R03269, EC 4.1.1.36). Catalysed by phosphopantothenoylcysteine decarboxylase / phosphopantothenate---cysteine ligase: Sbal117_0479.
(4) Pantetheine 4'-phosphate => Dephospho-CoA. ATP + Pantetheine 4'-phosphate <=> Diphosphate + Dephospho-CoA (R03035, EC 2.7.7.3). Catalysed by pantetheine-phosphate adenylyltransferase: Sbal117_0068.
(5) Dephospho-CoA => CoA. ATP + Dephospho-CoA <=> ADP + CoA (R00130, EC 2.7.1.24). Catalysed by dephospho-CoA kinase: Sbal117_4081.

[Biotin biosynthesis, pimeloyl-ACP/CoA => biotin (module M00123, complete in this genome)]
(1) Pimeloyl-[acyl-carrier protein] => 8-Amino-7-oxononanoate. Pimeloyl-[acyl-carrier protein] + L-Alanine <=> 8-Amino-7-oxononanoate + Acyl-carrier protein + CO2 (R10124, EC 2.3.1.47). Catalysed by 8-amino-7-oxononanoate synthase: Sbal117_1876.
(2) New starting compound: Pimeloyl-CoA => 8-Amino-7-oxononanoate. Pimeloyl-CoA + L-Alanine <=> 8-Amino-7-oxononanoate + CoA + CO2 (R03210, EC 2.3.1.47). Catalysed by 8-amino-7-oxononanoate synthase: Sbal117_1876.
(3) 8-Amino-7-oxononanoate => 7,8-Diaminononanoate. S-Adenosyl-L-methionine + 8-Amino-7-oxononanoate <=> S-Adenosyl-4-methylthio-2-oxobutanoate + 7,8-Diaminononanoate (R03231, EC 2.6.1.62). Catalysed by adenosylmethionine---8-amino-7-oxononanoate aminotransferase: Sbal117_1874.
(4) 7,8-Diaminononanoate => Dethiobiotin. ATP + 7,8-Diaminononanoate + CO2 <=> ADP + Orthophosphate + Dethiobiotin (R03182, EC 6.3.3.3). Catalysed by dethiobiotin synthetase: Sbal117_1878.
(5) Dethiobiotin => Biotin. Dethiobiotin + Sulfur donor + 2 S-Adenosyl-L-methionine + 2 e- + 2 H+ <=> Biotin + 2 L-Methionine + 2 5'-Deoxyadenosine (R01078, EC 2.8.1.6). Catalysed by biotin synthase: Sbal117_1875.

[Molybdenum cofactor biosynthesis, GTP => molybdenum cofactor (module M00880, complete in this genome)]
(1) GTP => (8S)-3',8-Cyclo-7,8-dihydroguanosine 5'-triphosphate. GTP + S-Adenosyl-L-methionine + Reduced acceptor <=> (8S)-3',8-Cyclo-7,8-dihydroguanosine 5'-triphosphate + 5'-Deoxyadenosine + L-Methionine + Acceptor (R09394, EC 4.1.99.22). Catalysed by GTP 3',8-cyclase: Sbal117_0077, Sbal117_0387.
(2) (8S)-3',8-Cyclo-7,8-dihydroguanosine 5'-triphosphate => Precursor Z. (8S)-3',8-Cyclo-7,8-dihydroguanosine 5'-triphosphate + H2O <=> Precursor Z + Diphosphate (R11372, EC 4.6.1.17). Catalysed by cyclic pyranopterin monophosphate synthase: Sbal117_0388.
(3) Precursor Z => Molybdopterin. Precursor Z + 2 Thiocarboxy-[sulfur-carrier protein] <=> Molybdopterin + 2 Sulfur-carrier protein (R09395, EC 2.8.1.12). Catalysed by molybdopterin synthase catalytic subunit: Sbal117_0390.
(4) Molybdopterin => Adenylated molybdopterin. ATP + Molybdopterin <=> Diphosphate + Adenylated molybdopterin (R09726, EC 2.7.7.75). Catalysed by molybdopterin adenylyltransferase: Sbal117_4453.
(5) Adenylated molybdopterin => Molybdoenzyme molybdenum cofactor. Adenylated molybdopterin + Molybdate <=> Molybdoenzyme molybdenum cofactor + AMP + H2O (R09735, EC 2.10.1.1). Catalysed by molybdopterin molybdotransferase: Sbal117_0078, Sbal117_4391.

[Adenine ribonucleotide biosynthesis, IMP => ADP,ATP (module M00049, complete in this genome)]
(1) IMP => N6-(1,2-Dicarboxyethyl)-AMP. GTP + IMP + L-Aspartate <=> GDP + Orthophosphate + N6-(1,2-Dicarboxyethyl)-AMP (R01135, EC 6.3.4.4). Catalysed by adenylosuccinate synthase: Sbal117_3329, Sbal117_3799.
(2) N6-(1,2-Dicarboxyethyl)-AMP => AMP. N6-(1,2-Dicarboxyethyl)-AMP <=> Fumarate + AMP (R01083, EC 4.3.2.2). Catalysed by adenylosuccinate lyase: Sbal117_2616.
(3) AMP => ADP. ATP + AMP <=> 2 ADP (R00127, EC 2.7.4.3). Catalysed by adenylate kinase: Sbal117_2683.
(4) ADP => ATP. ATP + NDP <=> ADP + Nucleoside triphosphate (R00331, EC 2.7.4.6). Catalysed by nucleoside-diphosphate kinase: Sbal117_2522.

[C1-unit interconversion, prokaryotes (module M00140, complete in this genome)]
(1) Tetrahydrofolate => 5,10-Methylenetetrahydrofolate. 5,10-Methylenetetrahydrofolate + Glycine + H2O <=> Tetrahydrofolate + L-Serine (R00945, EC 2.1.2.1). Catalysed by glycine hydroxymethyltransferase: Sbal117_3300.
(2) 5,10-Methylenetetrahydrofolate <=> 5,10-Methenyltetrahydrofolate. 5,10-Methylenetetrahydrofolate + NADP+ <=> 5,10-Methenyltetrahydrofolate + NADPH (R01220, EC 1.5.1.5). Catalysed by methylenetetrahydrofolate dehydrogenase (NADP+) / methenyltetrahydrofolate cyclohydrolase: Sbal117_1715.
(3) 5,10-Methenyltetrahydrofolate <=> 10-Formyltetrahydrofolate. 5,10-Methenyltetrahydrofolate + H2O <=> 10-Formyltetrahydrofolate + H+ (R01655, EC 3.5.4.9). Catalysed by methylenetetrahydrofolate dehydrogenase (NADP+) / methenyltetrahydrofolate cyclohydrolase: Sbal117_1715.
(4) 10-Formyltetrahydrofolate => Tetrahydrofolate. Tetrahydrofolate + Formate + ATP <=> ADP + Orthophosphate + 10-Formyltetrahydrofolate (R00943, EC 6.3.4.3). Catalysed by formate--tetrahydrofolate ligase: Sbal117_0622.
